methylglyoxal degradation I in an organism or community that the file does not name
Subsystem of output (mishakula-group/BioEMMA_article), a genome-scale metabolic model of an organism or community that the file does not name. It holds 3 reactions and 2 genes.

1. (R)-S-Lactoylglutathione hydrolase, EC 3.1.2.6, 3.1.2.8
   H2O + (R)-S-Lactoylglutathione → H+ + GSH + D-Lactate  (cytosol)
   Genes: GJPNBCKF_03732

2. (R)-S-Lactoylglutathione methylglyoxal-lyase (isomerizing), EC 4.4.1.5
   (R)-S-Lactoylglutathione ⇌ GSH + 2-Oxopropanal  (cytosol)
   Genes: GJPNBCKF_00339

3. S-(2-Hydroxyacyl)glutathione hydrolase, EC 3.1.2.6, 3.1.2.8
   H2O + S-(2-Hydroxyacyl)glutathione → GSH + 2-Hydroxy carboxylate  (cytosol)
   Genes: GJPNBCKF_03732